Glycine and Serine Metabolism in Bacillus subtilis subsp. subtilis str. 168
Subsystem of FuL2_transposed_filled_constrained (YahyaFarooqi/AntiGEM), a genome-scale metabolic model of Bacillus subtilis subsp. subtilis str. 168. It holds 4 reactions and 4 genes.
The model file names no subsystems; reactions are grouped by the subsystem or pathway that their identifiers have in BiGG, VMH, KEGG or MetaCyc, so a group may be only a fragment of its pathway.

1. Phosphoglycerate dehydrogenase (PGCD), EC 1.1.1.95
   3-Phospho-D-glycerate + NAD+ -> 3-Phosphohydroxypyruvate + H+ + NADH  (cytosol)
   Genes: serA

2. Phosphoserine transaminase (PSERT), EC 2.6.1.52
   3-Phosphohydroxypyruvate + L-Glutamate -> 2-Oxoglutarate + O-Phospho-L-serine  (cytosol)
   Genes: serC

3. Phosphoserine phosphatase (L-serine) (PSP_L), EC 3.1.3.3
   H2O + O-Phospho-L-serine -> Phosphate + L-Serine  (cytosol)
   Genes: rsbX

4. Glycine hydroxymethyltransferase, reversible (GHMT2r), EC 2.1.2.1
   L-Serine + 5,6,7,8-Tetrahydrofolate -> Glycine + H2O + 5,10-Methylenetetrahydrofolate  (cytosol)
   Genes: glyA

Genes: glyA, serC, rsbX, serA